Carotenoid biosynthesis in an organism or community that the file does not name
Subsystem of 355277.4.JB197 (O2U/Lepto-Gluc-Metab), a genome-scale metabolic model of an organism or community that the file does not name. It holds 3 reactions and 1 gene.
The model file names no subsystems; reactions are grouped by the subsystem or pathway that their identifiers have in BiGG, VMH, KEGG or MetaCyc, so a group may be only a fragment of its pathway.
Gene identifiers with a prefix, such as lep:Lepto7376_3648, appear to be sequence matches in KEGG and can belong to other species.

- gamma-Carotene => Chlorobactene + 4 H+ in the cytosol. rxn07372, encoded by lep:Lepto7376_3648.
- beta-Carotene => beta-Isorenieratene + 4 H+ in the cytosol. rxn07647, encoded by lep:Lepto7376_3648.
- beta-Isorenieratene => 4 H+ + Isorenieratene in the cytosol. rxn07648, encoded by lep:Lepto7376_3648.